Glutamate metabolism in Staphylococcus aureus subsp aureus TCH60
Subsystem of AGORA2 Staphylococcus aureus subsp aureus TCH60, a genome-scale metabolic model of Staphylococcus aureus subsp aureus TCH60, version 2.01. It holds 7 reactions and 8 genes.

reaction | equation | compartment | EC | gene rule | PMID
1-pyrroline-5-carboxylate dehydrogenase | 1-Pyrroline-5-carboxylate + 2 H2O + NAD+ => L-glutamate + H+ + NADH | cytosol | 1.5.1.12 | HMPREF0772_RS03330 | -
Glutamine Synthetase | ATP + L-glutamate + Ammonium => ADP + L-glutamine + H+ + phosphate | cytosol | 6.3.1.2 | 548473.6.1872_18.peg | -
L-Glutamate:NADP+ oxidoreductase (transaminating) | 2 L-glutamate + NADP+ <=> 2-Oxoglutarate + L-glutamine + H+ + NADPH | cytosol | 1.4.1.13 | HMPREF0772_RS00350 and HMPREF0772_RS00355 | -
D-alanine transaminase | 2-Oxoglutarate + D-alanine <=> D-Glutamate + Pyruvate | cytosol | 2.6.1.21 | HMPREF0772_RS07520 | -
glutamate racemase | D-Glutamate <=> L-glutamate | cytosol | 5.1.1.3 | 548473.6.2034.peg | -
glutamate synthase (NADH2) | 2-Oxoglutarate + L-glutamine + H+ + NADH => 2 L-glutamate + NAD+ | cytosol | 1.4.1.13 | 548473.6.46_2.peg or 548473.6.47_1.peg | -
1-pyrroline-5-carboxylate dehydrogenase | L-Glutamate 5-semialdehyde + H2O + NAD+ => L-glutamate + 2 H+ + NADH | cytosol | 1.5.1.12 | HMPREF0772_RS03330 | -